One subsystem of Path2Models BMID000000141693, a genome-scale metabolic model of Bifidobacterium longum subsp. infantis (strain ATCC 15697 / DSM 20088 / JCM 1222 / NCTC 11817 / S12): 18 reactions and 19 genes.
The model assigns no subsystems; reactions are grouped by the KEGG pathway of their KEGG reaction, so a group may be only a fragment of its pathway. Arrows are two-way because the pipeline did not curate directions.

- ADP + phosphate + succinyl-CoA(5-) ⇌ CoA + succinate(2-) + ATP in the intracellular. Succinate:CoA ligase (ADP-forming) (EC 6.2.1.4, 6.2.1.5), encoded by Blon_1161 or Blon_1162.
- H(+) + succinate(2-) + FAD ⇌ H(+) + FADH2 + fumarate(2-) in the intracellular. Succinate:(acceptor) oxidoreductase (EC 1.3.5.1, 1.3.99.1), encoded by Blon_1701 or Blon_1702.
- succinyl-CoA(5-) + (S)-malate ⇌ (S)-malyl-CoA + succinate(2-) in the intracellular. succinyl-CoA:malate CoA-transferase (EC 2.8.3.-), encoded by Blon_1161 or Blon_1162.
- H2O + cis-aconitate(3-) ⇌ isocitrate(3-) in the intracellular. isocitrate hydro-lyase (cis-aconitate-forming) (EC 4.2.1.3), encoded by Blon_0932.
- CO(2) + 2-oxoglutarate + NADPH ⇌ NADP(+) + isocitrate(3-) in the intracellular. Isocitrate:NADP+ oxidoreductase (decarboxylating) (EC 1.1.1.42), encoded by Blon_1051.
- (6R)-5,10-methylenetetrahydrofolate + NADP(+) ⇌ (6R)-5,10-methenyltetrahydrofolate + NADPH in the intracellular. 5,10-methylenetetrahydrofolate:NADP+ oxidoreductase (EC 1.5.1.5), encoded by Blon_1755.
- H2O + (6R)-5,10-methenyltetrahydrofolate ⇌ H(+) + 10-formyltetrahydrofolate(2-) in the intracellular. 5,10-Methenyltetrahydrofolate 5-hydrolase (decyclizing) (EC 3.5.4.9, 6.3.4.3), encoded by Blon_1755.
- ATP + formate + (6S)-5,6,7,8-tetrahydrofolate ⇌ 10-formyltetrahydrofolate(2-) + ADP + phosphate in the intracellular. Formate:tetrahydrofolate ligase (ADP-forming) (EC 3.5.4.9, 6.3.4.3), encoded by Blon_0181 or Blon_1164 or Blon_1938.
- H2O + cis-aconitate(3-) ⇌ citrate in the intracellular. citrate hydro-lyase (cis-aconitate-forming) (EC 4.2.1.3, 4.2.1.4), encoded by Blon_0932.
- CoA + citrate + ATP ⇌ acetyl-CoA(4-) + oxaloacetate + ADP + phosphate in the intracellular. acetyl-CoA:oxaloacetate C-acetyltransferase [(pro-S)-carboxymethyl-forming, ADP-phosphorylating] (EC 2.3.3.8, 4.1.3.6), encoded by Blon_0594.
- CoA + acetyl phosphate(2-) ⇌ acetyl-CoA(4-) + phosphate in the intracellular. acetyl-CoA:phosphate acetyltransferase (EC 2.3.1.8), encoded by Blon_1730.
- H(+) + malonyl-CoA(5-) + ADP + phosphate ⇌ acetyl-CoA(4-) + ATP + bicarbonate in the intracellular. Acetyl-CoA:carbon-dioxide ligase (ADP-forming) (EC 6.4.1.2), encoded by Blon_2286.
- H(+) + CO(2) + reduced ferredoxin + acetyl-CoA(4-) ⇌ CoA + oxidized ferredoxin + pyruvate in the intracellular. pyruvate:ferredoxin 2-oxidoreductase (CoA-acetylating) (EC 1.2.7.-, 1.2.7.1), encoded by Blon_1715 or Blon_1891.
- 2 H(+) + CO(2) + 2 reduced ferredoxin + succinyl-CoA(5-) ⇌ CoA + 2 oxidized ferredoxin + 2-oxoglutarate in the intracellular. 2-oxoglutarate:ferredoxin oxidoreductase (decarboxylating) (EC 1.2.7.3), encoded by Blon_1891.
- H2O + pyruvate + ATP ⇌ 2 H(+) + AMP + phosphoenolpyruvate + phosphate in the intracellular. ATP:pyruvate,water phosphotransferase (EC 2.7.9.2), encoded by Blon_1745.
- H(+) + oxaloacetate + phosphate ⇌ CO(2) + H2O + phosphoenolpyruvate in the intracellular. phosphate:oxaloacetate carboxy-lyase (adding phosphate;phosphoenolpyruvate-forming) (EC 4.1.1.31), encoded by Blon_0059.
- acetyl phosphate(2-) + ADP ⇌ acetate + ATP in the intracellular. ATP:acetate phosphotransferase (EC 2.7.2.1, 2.7.2.15), encoded by Blon_1731.
- H(+) + NADH(2-) + (6R)-5,10-methylenetetrahydrofolate ⇌ 5-methyltetrahydrofolate(2-) + NAD(+) in the intracellular. 5-methyltetrahydrofolate:NAD+ oxidoreductase (EC 1.5.1.20), encoded by Blon_1454.

Subsystem: Carbon fixation pathways in prokaryotes